Reactions with no subsystem in an organism or community that the file does not name
Subsystem of lane821s003041_shovill (franciscozorrilla/soil_auxo), a genome-scale metabolic model of an organism or community that the file does not name. It holds 4 reactions and 1 gene.

reaction | equation | compartment | EC | gene rule | PMID
1 4 dihydroxy 2 naphthoate octaprenyltransferase | 1,4-Dihydroxy-2-naphthoate + NAD+ + All-trans-Octaprenyl diphosphate -> 2-Demethylmenaquinone 8 + CO2 + NADH + Diphosphate | cytosol | - | - | -
MTAM_1 | 5-Formyltetrahydrofolate + H+ <-> H2O + 5,10-Methenyltetrahydrofolate | cytosol | - | - | -
NADH oxidase | H+ + NADH + O2 -> Hydrogen peroxide + NAD+ | cytosol | 1.6.3.1, 1.6.3.3 | contig00031_2 | -
Biomass reaction | 0.000223 10-Formyltetrahydrofolate + 0.513689 L-Alanine + 0.000223 S-Adenosyl-L-methionine + 0.295792 L-Arginine + 0.241055 L-Asparagine + 0.241055 L-Aspartate + 54.1248 ATP + 0.005205 Calcium + 0.005205 Chloride + 0.000576 CoA + 0.0001 Co2+ + 0.133508 CTP + 0.000709 Copper + 0.09158 L-Cysteine + 0.026166 DATP + 0.027017 DCTP + 0.027017 DGTP + 0.026166 DTTP + 0.000223 FAD + 0.006715 Fe2+ + 0.007808 Iron (Fe3+) + 0.26316 L-Glutamine + 0.26316 L-Glutamate + 0.612638 Glycine + 0.215096 GTP + 48.6015 H2O + 0.094738 L-Histidine + 0.290529 L-Isoleucine + 0.195193 Potassium + 0.450531 L-Leucine + 0.343161 L-Lysine + 0.153686 L-Methionine + 0.008675 Magnesium + 0.000223 5,10-Methylenetetrahydrofolate + 0.000691 Manganese + 0.0001 Menaquinol 8 + 0.001831 NAD+ + 0.000447 NADP+ + 0.185265 L-Phenylalanine + 0.221055 L-Proline + 0.000223 Pyridoxal 5'-phosphate + 0.000223 Riboflavin C17H20N4O6 + 0.215792 L-Serine + 0.004338 Sulfate + 0.000223 5,6,7,8-Tetrahydrofolate + 0.000223 Thiamine diphosphate + 0.253687 L-Threonine + 0.056843 L-Tryptophan + 0.137896 L-Tyrosine + 0.1 Undecaprenyl-diphospho-N-acetylmuramoyl-(N-acetylglucosamine)-L-ala-D-glu-meso-2,6-diaminopimeloyl-D-ala-D-ala + 0.144104 UTP + 0.423162 L-Valine + 0.000341 Zinc -> 53.95 ADP + 53.95 H+ + 53.9457 Phosphate + 0.773903 Diphosphate | cytosol | - | - | -